Path2Models BMID000000142340: Glyoxylate and dicarboxylate metabolism
Organism: Chlamydia trachomatis A/5291
8 reactions and 5 genes.
The model assigns no subsystems; reactions are grouped by the KEGG pathway of their KEGG reaction, so a group may be only a fragment of its pathway. Arrows are two-way because the pipeline did not curate directions.

reaction | equation | compartment | EC | gene rule | PMID
citrate hydro-lyase (cis-aconitate-forming) | H2O + cis-aconitate(3-) <=> citrate | intracellular | 4.2.1.3, 4.2.1.4 | - | -
acetyl-CoA:oxaloacetate C-acetyltransferase (thioester-hydrolysing) | H2O + acetyl-CoA(4-) + oxaloacetate <=> H(+) + CoA + citrate | intracellular | 2.3.3.1, 2.3.3.3, 4.1.3.7 | - | -
10-Formyltetrahydrofolate amidohydrolase | H2O + 10-formyltetrahydrofolate(2-) <=> H(+) + formate + (6S)-5,6,7,8-tetrahydrofolate | intracellular | 3.5.1.10 | - | -
5,10-Methylenetetrahydrofolate:glycine hydroxymethyltransferase | (6R)-5,10-methylenetetrahydrofolate + H2O + glycine <=> L-serine + (6S)-5,6,7,8-tetrahydrofolate | intracellular | 2.1.2.1 | A5291_00464 or MetaCyc_GJU4_458_MONOMER | -
L-Serine:glyoxylate aminotransferase | L-serine + glyoxylate <=> glycine + 3-hydroxypyruvate | intracellular | 2.6.1.45 | A5291_00464 | -
glycine synthase | glycine + (6S)-5,6,7,8-tetrahydrofolate + NAD(+) <=> NADH(2-) + CO(2) + NH4(+) + (6R)-5,10-methylenetetrahydrofolate | intracellular | 1.4.4.2, 1.8.1.4, 2.1.2.10 | A5291_00298 or MetaCyc_GJU4_588_MONOMER | -
(S)-malate:NAD+ oxidoreductase | H(+) + NADH(2-) + oxaloacetate <=> NAD(+) + (S)-malate | intracellular | 1.1.1.299, 1.1.1.37, 1.1.1.38 | A5291_00402 | -
hydrogen-peroxide:hydrogen-peroxide oxidoreductase | 2 H2O + dioxygen <=> 2 hydrogen peroxide | intracellular | 1.11.1.21, 1.11.1.6 | - | -

Genes: A5291_00402, A5291_00464, MetaCyc_GJU4_458_MONOMER, A5291_00298, MetaCyc_GJU4_588_MONOMER